One subsystem of M_barkeri_model_iMG746_trimmed (MathCancer/PhysiCell), a genome-scale metabolic model of an organism or community that the file does not name: 31 reactions and 53 genes.

1. acylphosphatase 2, EC 3.6.1.7
   Acetyl-phosphate + H2O => Acetate + H + Phosphate  (cytoplasm)
   Genes: Mbar_A3282

2. aldehyde dehydrogenase acetaldehyde NAD, EC 1.2.1.3, 1.2.1.5
   Acetaldehyde + H2O + Nicotinamide-adenine-dinucleotide => Acetate + 2 H + Nicotinamide-adenine-dinucleotide--reduced  (cytoplasm)
   Genes: Mbar_A2387

3. malic enzyme, EC 1.1.1.38, 1.1.1.39
   L-Malate + Nicotinamide-adenine-dinucleotide <=> CO2 + Nicotinamide-adenine-dinucleotide--reduced + Pyruvate  (cytoplasm)
   Genes: Mbar_A3045

4. Pyruvate phosphate dikinase, EC 2.7.9.1
   ATP + Phosphate + Pyruvate => AMP + H + Phosphoenolpyruvate + Diphosphate  (cytoplasm)
   Genes: Mbar_A1396

5. Hydroxyacetone synthase
   Formaldehyde + H + Pyruvate => CO2 + Acetol  (cytoplasm)
   Genes: (Mbar_A0218 or Mbar_A0428 or Mbar_A0438 or Mbar_A2541) and Mbar_A0219

6. Acetol oxidation
   coenzyme-ferredoxin-420-2-oxidized + H + Acetol => coenzyme-ferredoxin-420-2-reduced + Methylglyoxal  (cytoplasm)
   Genes: Mbar_A0763 or Mbar_A2639 or Mbar_A3350

7. Alcohol dehydrogenase (L-lactaldehyde by F420)
   coenzyme-ferredoxin-420-2-reduced + Methylglyoxal => coenzyme-ferredoxin-420-2-oxidized + H + L-Lactaldehyde  (cytoplasm)

8. 6 deoxy 5 ketofructose 1 phosphate synthase 2 (from fdp), EC 2.2.1.11
   D-Fructose-1-6-bisphosphate + Methylglyoxal <=> 6-deoxy-5-ketofructose-1-phosphate + Glyceraldehyde-3-phosphate  (cytoplasm)
   Genes: Mbar_A0176 or Mbar_A2224

9. 6 deoxy 5 ketofructose 1 phosphate synthase 3 (from f1p)
   D-Fructose-1-phosphate + Methylglyoxal <=> 6-deoxy-5-ketofructose-1-phosphate + D-Glyceraldehyde  (cytoplasm)
   Genes: Mbar_A0176 or Mbar_A2224

10. D Fructose 1 phosphate D glyceraldehyde 3 phosphate lyase, EC 4.1.2.13
   D-Fructose-1-phosphate <=> Dihydroxyacetone-phosphate + D-Glyceraldehyde  (cytoplasm)
   Genes: Mbar_A0753 or Mbar_A0920

11. Glycerol:NADP+ oxidoreductase, EC 1.1.1.2, 1.1.1.21, 1.1.1.372
   D-Glyceraldehyde + H + Nicotinamide-adenine-dinucleotide-phosphate--reduced => Glycerol + Nicotinamide-adenine-dinucleotide-phosphate  (cytoplasm)
   Genes: Mbar_A0771 or Mbar_A2344

12. 6 deoxy 5 ketofructose 1 phosphate synthase 3 (from f1p)
   Glyceraldehyde-3-phosphate => Phosphate + Methylglyoxal  (cytoplasm)
   Genes: Mbar_A0934

13. homospermidine synthase, EC 2.5.1.44
   2 Putrescine => sym-Homospermidine + Ammonium  (cytoplasm)
   Genes: Mbar_A2685

14. phosphoglucomutase, EC 5.4.2.2, 5.4.2.5, 5.4.2.8
   D-Glucose-6-phosphate => D-Glucose-1-phosphate  (cytoplasm)
   Genes: Mbar_A0192 or Mbar_A0742 or Mbar_A2021

15. UTP glucose 1 phosphate uridylyltransferase irreversible, EC 2.7.7.64, 2.7.7.9
   D-Glucose-1-phosphate + H + UTP => Diphosphate + UDPglucose  (cytoplasm)
   Genes: Mbar_A1121 or Mbar_A2905

16. glycogen synthase UDPGlc
   UDPglucose => Glycogen + H + UDP  (cytoplasm)
   Genes: Mbar_A0296

17. glucan 1 4 alpha glucosidase
   Glycogen + H2O => D-Glucose  (cytoplasm)
   Genes: Mbar_A0540 or Mbar_A1916

18. glycogen phosphorylase
   Glycogen + Phosphate => D-Glucose-1-phosphate  (cytoplasm)
   Genes: Mbar_A1369 or Mbar_A3653 or Mbar_A3640 or Mbar_A2997

19. UDPglucose 4 epimerase, EC 5.1.3.2
   UDPglucose => UDPgalactose  (cytoplasm)
   Genes: Mbar_A0021 or Mbar_A0036 or Mbar_A1122

20. UDPglucose 6 dehydrogenase
   H2O + 2 Nicotinamide-adenine-dinucleotide + UDPglucose => 3 H + 2 Nicotinamide-adenine-dinucleotide--reduced + UDP-D-glucuronate  (cytoplasm)
   Genes: Mbar_A1120 or Mbar_A1119

21. pyruvate synthase
   Acetyl-CoA + CO2 + 2 ferredoxin-reduced-24Fe-4S + H => Coenzyme-A + 2 ferredoxin-oxidized-24Fe-4S + Pyruvate  (cytoplasm)
   Genes: Mbar_A1002 and Mbar_A1000 and Mbar_A1001 and (Mbar_A3180 or Mbar_A0999)

22. inorganic diphosphatase, EC 3.6.1.1
   H2O + Diphosphate => H + 2 Phosphate  (cytoplasm)
   Genes: Mbar_A1481 or Mbar_A3712

23. ribulose bisphosphate carboxylase, EC 4.1.1.39
   CO2 + H2O + D-Ribulose-1-5-bisphosphate => 2 3-Phospho-D-glycerate + 2 H  (cytoplasm)
   Genes: Mbar_A0902

24. CTP:riboflavin 5'-phosphotransferase
   CTP + Riboflavin => CDP + FMN + H  (cytoplasm)
   Genes: Mbar_A1523

25. myo-inositol 3-phosphatase, EC 3.1.3.25
   H2O + 1D-myo-Inositol 3-phosphate => myo-Inositol + Phosphate  (cytoplasm)
   Genes: Mbar_A2190

26. Fructose 1 phosphate synthase
   D-Fructose-1-6-bisphosphate + H2O => D-Fructose-1-phosphate + Phosphate  (cytoplasm)

27. Arabino-3-hexulose-6-P Isomerase
   D-Fructose-6-phosphate => Arabino-3-hexulose-6-P  (cytoplasm)
   Genes: Mbar_A3132

28. Ribulose-5-P Synthetase
   Arabino-3-hexulose-6-P => Formaldehyde + D-Ribulose-5-phosphate  (cytoplasm)
   Genes: Mbar_A0935

29. aldehyde dehydrogenase formaldehyde NAD, EC 1.2.1.46
   Formaldehyde + H2O + Nicotinamide-adenine-dinucleotide => Formate + 2 H + Nicotinamide-adenine-dinucleotide--reduced  (cytoplasm)
   Genes: Mbar_A0774 and Mbar_A0775

30. mannose 1 phosphate guanylyltransferase GDP reversible
   GDP-D-mannose + Phosphate => GDP + H + D-Mannose-1-phosphate  (cytoplasm)
   Genes: Mbar_A0229 or Mbar_A1937

31. GTP:alpha-D-mannose-1-phosphate guanylyltransferase, EC 2.7.7.13
   GTP + H + D-Mannose-1-phosphate => GDP-D-mannose + Diphosphate  (cytoplasm)
   Genes: Mbar_A0229 or Mbar_A1937

Subsystem: Central Metabolism